831.0 (lanl/friendlyNets): Pentose phosphate pathway
Organism: Butyrivibrio fibrisolvens
10 reactions and 15 genes.
The model file names no subsystems; reactions are grouped by the subsystem or pathway that their identifiers have in BiGG, VMH, KEGG or MetaCyc, so a group may be only a fragment of its pathway.

- ATP + 2-keto-3-deoxygluconate → ADP + H+ + 2-Keto-3-deoxy-6-phosphogluconate in the cytosol. ATP:2-dehydro-3-deoxy-D-gluconate 6-phosphotransferase (EC 2.7.1.178, 2.7.1.45), encoded by WP_022755391.1 or WP_110072198.1.
- 2-Keto-3-deoxy-6-phosphogluconate ⇌ Pyruvate + Glyceraldehyde3-phosphate in the cytosol. 2-dehydro-3-deoxy-D-gluconate-6-phosphate D-glyceraldehyde-3-phosphate-lyase (EC 4.1.2.-, 4.1.2.14), encoded by WP_022756663.1.
- deoxyribose-5-phosphate ⇌ Acetaldehyde + Glyceraldehyde3-phosphate in the cytosol. 2-deoxy-D-ribose-5-phosphate acetaldehyde-lyase (D-glyceraldehyde-3-phosphate-forming) (EC 4.1.2.4), encoded by WP_022752606.1.
- Sedoheptulose7-phosphate + Glyceraldehyde3-phosphate ⇌ ribose-5-phosphate + D-Xylulose5-phosphate in the cytosol. Sedoheptulose-7-phosphate:D-glyceraldehyde-3-phosphate glycolaldehyde transferase (EC 2.2.1.1), encoded by WP_110072285.1 or WP_022754140.1.
- ribose-5-phosphate ⇌ D-Ribulose5-phosphate in the cytosol. D-ribose-5-phosphate aldose-ketose-isomerase (EC 5.3.1.6), encoded by WP_022754818.1 or WP_022756020.1.
- D-Ribulose5-phosphate ⇌ D-Xylulose5-phosphate in the cytosol. D-Ribulose-5-phosphate 3-epimerase (EC 5.1.3.1), encoded by WP_022754799.1 or WP_110074213.1.
- Phosphate + D-Xylulose5-phosphate → H2O + Glyceraldehyde3-phosphate + Acetylphosphate in the cytosol. D-Xylulose 5-phosphate D-glyceraldehyde-3-phosphate-lyase (adding phosphate; acetyl-phosphate-forming) (EC 4.1.2.22, 4.1.2.9), encoded by WP_110074027.1.
- ATP + ribose-5-phosphate ⇌ AMP + H+ + PRPP in the cytosol. ATP:D-ribose-5-phosphate diphosphotransferase (EC 2.7.6.1), encoded by WP_022754423.1 or WP_022754823.1.
- 6-phospho-D-glucono-1-5-lactone + H2O → 6-Phospho-D-gluconate + H+ in the cytosol. 6-Phospho-D-glucono-1,5-lactone lactonohydrolase (EC 3.1.1.31), encoded by WP_092042141.1.
- GLCN + ATP → ADP + H+ + 6-Phospho-D-gluconate in the cytosol. ATP:D-Gluconate 6-phosphotransferase (EC 2.7.1.12), encoded by WP_110073521.1.